One subsystem of Clostridium nexile DSM 1787 (cgj-tang/MAMBO_MCMC_run), a genome-scale metabolic model of [Clostridium] nexile DSM 1787: 3 reactions and 6 genes.
The model file names no subsystems; reactions are grouped by the subsystem or pathway that their identifiers have in BiGG, VMH, KEGG or MetaCyc, so a group may be only a fragment of its pathway.

1. alanyl aminopeptidase (cys-gly), EC 3.4.11.1
   L-cysteinylglycine + Water => L-cysteine + Glycine  (cytosol)
   Genes: 0000000.0.peg.2563 [g65] or 0000000.0.peg.3105 [g66] or (0000000.0.peg.601 [g67] and 0000000.0.peg.602 [g68]) or 0000000.0.peg.639 [g69]

2. 3',5'-bisphosphate nucleotidase, EC 3.1.3.7
   Water + adenosine 3',5'-bismonophosphate(4-) => AMP + hydrogenphosphate  (cytosol)

3. cysteine synthase, EC 2.5.1.47
   O-Acetyl-L-serine + Hydrogen sulfide => acetate + L-cysteine + proton  (cytosol)
   Genes: 500632.7.peg.147 [g147]

Subsystem: Cysteine Metabolism